Phospholipid scramblase family member 5 (gene PLSCR5, UniProt A0PG75, HMDBP07297, locus 3q24) (part 2 of 12)

Organism: Homo sapiens

Associated metabolites:
PC(20:1(11Z)/P-18:1(9Z)); PC(20:2(11Z,14Z)/14:0); PC(20:2(11Z,14Z)/14:1(9Z)); PC(20:2(11Z,14Z)/15:0); PC(20:2(11Z,14Z)/16:0); PC(20:2(11Z,14Z)/16:1(9Z)); PC(20:2(11Z,14Z)/18:0); PC(20:2(11Z,14Z)/18:1(11Z)); PC(20:2(11Z,14Z)/18:1(9Z)); PC(20:2(11Z,14Z)/18:2(9Z,12Z)); PC(20:2(11Z,14Z)/18:3(6Z,9Z,12Z)); PC(20:2(11Z,14Z)/18:3(9Z,12Z,15Z)); PC(20:2(11Z,14Z)/18:4(6Z,9Z,12Z,15Z)); PC(20:2(11Z,14Z)/20:0); PC(20:2(11Z,14Z)/20:1(11Z)); PC(20:2(11Z,14Z)/20:2(11Z,14Z)); PC(20:2(11Z,14Z)/20:3(5Z,8Z,11Z)); PC(20:2(11Z,14Z)/20:3(8Z,11Z,14Z)); PC(20:2(11Z,14Z)/20:4(5Z,8Z,11Z,14Z)); PC(20:2(11Z,14Z)/20:4(8Z,11Z,14Z,17Z)); PC(20:2(11Z,14Z)/20:5(5Z,8Z,11Z,14Z,17Z)); PC(20:2(11Z,14Z)/22:0); PC(20:2(11Z,14Z)/22:1(13Z)); PC(20:2(11Z,14Z)/22:2(13Z,16Z)); PC(20:2(11Z,14Z)/22:4(7Z,10Z,13Z,16Z)); PC(20:2(11Z,14Z)/22:5(4Z,7Z,10Z,13Z,16Z)); PC(20:2(11Z,14Z)/22:5(7Z,10Z,13Z,16Z,19Z)); PC(20:2(11Z,14Z)/22:6(4Z,7Z,10Z,13Z,16Z,19Z)); PC(20:2(11Z,14Z)/24:0); PC(20:2(11Z,14Z)/24:1(15Z)); PC(20:2(11Z,14Z)/P-16:0); PC(20:2(11Z,14Z)/P-18:0); PC(20:2(11Z,14Z)/P-18:1(11Z)); PC(20:2(11Z,14Z)/P-18:1(9Z)); PC(20:3(5Z,8Z,11Z)/14:0); PC(20:3(5Z,8Z,11Z)/14:1(9Z)); PC(20:3(5Z,8Z,11Z)/15:0); PC(20:3(5Z,8Z,11Z)/16:0); PC(20:3(5Z,8Z,11Z)/16:1(9Z)); PC(20:3(5Z,8Z,11Z)/18:0); PC(20:3(5Z,8Z,11Z)/18:1(11Z)); PC(20:3(5Z,8Z,11Z)/18:1(9Z)); PC(20:3(5Z,8Z,11Z)/18:2(9Z,12Z)); PC(20:3(5Z,8Z,11Z)/18:3(6Z,9Z,12Z)); PC(20:3(5Z,8Z,11Z)/18:3(9Z,12Z,15Z)); PC(20:3(5Z,8Z,11Z)/18:4(6Z,9Z,12Z,15Z)); PC(20:3(5Z,8Z,11Z)/20:0); PC(20:3(5Z,8Z,11Z)/20:1(11Z)); PC(20:3(5Z,8Z,11Z)/20:2(11Z,14Z)); PC(20:3(5Z,8Z,11Z)/20:3(5Z,8Z,11Z)); PC(20:3(5Z,8Z,11Z)/20:3(8Z,11Z,14Z)); PC(20:3(5Z,8Z,11Z)/20:4(5Z,8Z,11Z,14Z)); PC(20:3(5Z,8Z,11Z)/20:4(8Z,11Z,14Z,17Z)); PC(20:3(5Z,8Z,11Z)/20:5(5Z,8Z,11Z,14Z,17Z)); PC(20:3(5Z,8Z,11Z)/22:0); PC(20:3(5Z,8Z,11Z)/22:1(13Z)); PC(20:3(5Z,8Z,11Z)/22:2(13Z,16Z)); PC(20:3(5Z,8Z,11Z)/22:4(7Z,10Z,13Z,16Z)); PC(20:3(5Z,8Z,11Z)/22:5(4Z,7Z,10Z,13Z,16Z)); PC(20:3(5Z,8Z,11Z)/22:5(7Z,10Z,13Z,16Z,19Z)); PC(20:3(5Z,8Z,11Z)/22:6(4Z,7Z,10Z,13Z,16Z,19Z)); PC(20:3(5Z,8Z,11Z)/24:0); PC(20:3(5Z,8Z,11Z)/24:1(15Z)); PC(20:3(5Z,8Z,11Z)/P-16:0); PC(20:3(5Z,8Z,11Z)/P-18:0); PC(20:3(5Z,8Z,11Z)/P-18:1(11Z)); PC(20:3(5Z,8Z,11Z)/P-18:1(9Z)); PC(20:3(8Z,11Z,14Z)/14:0); PC(20:3(8Z,11Z,14Z)/14:1(9Z)); PC(20:3(8Z,11Z,14Z)/15:0); PC(20:3(8Z,11Z,14Z)/16:0); PC(20:3(8Z,11Z,14Z)/16:1(9Z)); PC(20:3(8Z,11Z,14Z)/18:0); PC(20:3(8Z,11Z,14Z)/18:1(11Z)); PC(20:3(8Z,11Z,14Z)/18:1(9Z)); PC(20:3(8Z,11Z,14Z)/18:2(9Z,12Z)); PC(20:3(8Z,11Z,14Z)/18:3(6Z,9Z,12Z)); PC(20:3(8Z,11Z,14Z)/18:3(9Z,12Z,15Z)); PC(20:3(8Z,11Z,14Z)/18:4(6Z,9Z,12Z,15Z)); PC(20:3(8Z,11Z,14Z)/20:0); PC(20:3(8Z,11Z,14Z)/20:2(11Z,14Z)); PC(20:3(8Z,11Z,14Z)/20:3(5Z,8Z,11Z)); PC(20:3(8Z,11Z,14Z)/20:3(8Z,11Z,14Z)); PC(20:3(8Z,11Z,14Z)/20:4(5Z,8Z,11Z,14Z)); PC(20:3(8Z,11Z,14Z)/20:4(8Z,11Z,14Z,17Z)); PC(20:3(8Z,11Z,14Z)/20:5(5Z,8Z,11Z,14Z,17Z)); PC(20:3(8Z,11Z,14Z)/22:0); PC(20:3(8Z,11Z,14Z)/22:1(13Z)); PC(20:3(8Z,11Z,14Z)/22:2(13Z,16Z)); PC(20:3(8Z,11Z,14Z)/22:4(7Z,10Z,13Z,16Z)); PC(20:3(8Z,11Z,14Z)/22:5(4Z,7Z,10Z,13Z,16Z)); PC(20:3(8Z,11Z,14Z)/22:5(7Z,10Z,13Z,16Z,19Z)); PC(20:3(8Z,11Z,14Z)/22:6(4Z,7Z,10Z,13Z,16Z,19Z)); PC(20:3(8Z,11Z,14Z)/24:0); PC(20:3(8Z,11Z,14Z)/24:1(15Z)); PC(20:3(8Z,11Z,14Z)/P-16:0); PC(20:3(8Z,11Z,14Z)/P-18:0); PC(20:3(8Z,11Z,14Z)/P-18:1(11Z)); PC(20:3(8Z,11Z,14Z)/P-18:1(9Z)); PC(20:4(5Z,8Z,11Z,14Z)/14:0); PC(20:4(5Z,8Z,11Z,14Z)/14:1(9Z)); PC(20:4(5Z,8Z,11Z,14Z)/15:0); PC(20:4(5Z,8Z,11Z,14Z)/16:0); PC(20:4(5Z,8Z,11Z,14Z)/16:1(9Z)); PC(20:4(5Z,8Z,11Z,14Z)/18:0); PC(20:4(5Z,8Z,11Z,14Z)/18:1(11Z)); PC(20:4(5Z,8Z,11Z,14Z)/18:1(9Z)); PC(20:4(5Z,8Z,11Z,14Z)/18:2(9Z,12Z)); PC(20:4(5Z,8Z,11Z,14Z)/18:3(6Z,9Z,12Z)); PC(20:4(5Z,8Z,11Z,14Z)/18:3(9Z,12Z,15Z)); PC(20:4(5Z,8Z,11Z,14Z)/18:4(6Z,9Z,12Z,15Z)); PC(20:4(5Z,8Z,11Z,14Z)/20:0); PC(20:4(5Z,8Z,11Z,14Z)/20:1(11Z)); PC(20:4(5Z,8Z,11Z,14Z)/20:2(11Z,14Z)); PC(20:4(5Z,8Z,11Z,14Z)/20:3(5Z,8Z,11Z)); PC(20:4(5Z,8Z,11Z,14Z)/20:3(8Z,11Z,14Z)); PC(20:4(5Z,8Z,11Z,14Z)/20:4(5Z,8Z,11Z,14Z)); PC(20:4(5Z,8Z,11Z,14Z)/20:4(8Z,11Z,14Z,17Z)); PC(20:4(5Z,8Z,11Z,14Z)/20:5(5Z,8Z,11Z,14Z,17Z)); PC(20:4(5Z,8Z,11Z,14Z)/22:0); PC(20:4(5Z,8Z,11Z,14Z)/22:1(13Z)); PC(20:4(5Z,8Z,11Z,14Z)/22:2(13Z,16Z)); PC(20:4(5Z,8Z,11Z,14Z)/22:4(7Z,10Z,13Z,16Z)); PC(20:4(5Z,8Z,11Z,14Z)/22:5(4Z,7Z,10Z,13Z,16Z)); PC(20:4(5Z,8Z,11Z,14Z)/22:5(7Z,10Z,13Z,16Z,19Z)); PC(20:4(5Z,8Z,11Z,14Z)/22:6(4Z,7Z,10Z,13Z,16Z,19Z)); PC(20:4(5Z,8Z,11Z,14Z)/24:0); PC(20:4(5Z,8Z,11Z,14Z)/24:1(15Z)); PC(20:4(5Z,8Z,11Z,14Z)/P-16:0); PC(20:4(5Z,8Z,11Z,14Z)/P-18:0); PC(20:4(5Z,8Z,11Z,14Z)/P-18:1(11Z)); PC(20:4(5Z,8Z,11Z,14Z)/P-18:1(9Z)); PC(20:4(8Z,11Z,14Z,17Z)/14:0); PC(20:4(8Z,11Z,14Z,17Z)/14:1(9Z)); PC(20:4(8Z,11Z,14Z,17Z)/15:0); PC(20:4(8Z,11Z,14Z,17Z)/16:0); PC(20:4(8Z,11Z,14Z,17Z)/16:1(9Z)); PC(20:4(8Z,11Z,14Z,17Z)/18:0); PC(20:4(8Z,11Z,14Z,17Z)/18:1(11Z)); PC(20:4(8Z,11Z,14Z,17Z)/18:1(9Z)); PC(20:4(8Z,11Z,14Z,17Z)/18:2(9Z,12Z)); PC(20:4(8Z,11Z,14Z,17Z)/18:3(6Z,9Z,12Z)); PC(20:4(8Z,11Z,14Z,17Z)/18:3(9Z,12Z,15Z)); PC(20:4(8Z,11Z,14Z,17Z)/18:4(6Z,9Z,12Z,15Z)); PC(20:4(8Z,11Z,14Z,17Z)/20:0); PC(20:4(8Z,11Z,14Z,17Z)/20:1(11Z)); PC(20:4(8Z,11Z,14Z,17Z)/20:2(11Z,14Z)); PC(20:4(8Z,11Z,14Z,17Z)/20:3(5Z,8Z,11Z)); PC(20:4(8Z,11Z,14Z,17Z)/20:3(8Z,11Z,14Z)); PC(20:4(8Z,11Z,14Z,17Z)/20:4(5Z,8Z,11Z,14Z)); PC(20:4(8Z,11Z,14Z,17Z)/20:4(8Z,11Z,14Z,17Z)); PC(20:4(8Z,11Z,14Z,17Z)/20:5(5Z,8Z,11Z,14Z,17Z)); PC(20:4(8Z,11Z,14Z,17Z)/22:0); PC(20:4(8Z,11Z,14Z,17Z)/22:1(13Z)); PC(20:4(8Z,11Z,14Z,17Z)/22:2(13Z,16Z)); PC(20:4(8Z,11Z,14Z,17Z)/22:4(7Z,10Z,13Z,16Z)); PC(20:4(8Z,11Z,14Z,17Z)/22:5(4Z,7Z,10Z,13Z,16Z)); PC(20:4(8Z,11Z,14Z,17Z)/22:5(7Z,10Z,13Z,16Z,19Z)); PC(20:4(8Z,11Z,14Z,17Z)/22:6(4Z,7Z,10Z,13Z,16Z,19Z)); PC(20:4(8Z,11Z,14Z,17Z)/24:0); PC(20:4(8Z,11Z,14Z,17Z)/24:1(15Z)); PC(20:4(8Z,11Z,14Z,17Z)/P-16:0); PC(20:4(8Z,11Z,14Z,17Z)/P-18:0); PC(20:4(8Z,11Z,14Z,17Z)/P-18:1(11Z)); PC(20:4(8Z,11Z,14Z,17Z)/P-18:1(9Z)); PC(20:5(5Z,8Z,11Z,14Z,17Z)/14:0); PC(20:5(5Z,8Z,11Z,14Z,17Z)/14:1(9Z)); PC(20:5(5Z,8Z,11Z,14Z,17Z)/15:0); PC(20:5(5Z,8Z,11Z,14Z,17Z)/16:0); PC(20:5(5Z,8Z,11Z,14Z,17Z)/16:1(9Z)); PC(20:5(5Z,8Z,11Z,14Z,17Z)/18:0); PC(20:5(5Z,8Z,11Z,14Z,17Z)/18:1(11Z)); PC(20:5(5Z,8Z,11Z,14Z,17Z)/18:1(9Z)); PC(20:5(5Z,8Z,11Z,14Z,17Z)/18:2(9Z,12Z)); PC(20:5(5Z,8Z,11Z,14Z,17Z)/18:3(6Z,9Z,12Z)); PC(20:5(5Z,8Z,11Z,14Z,17Z)/18:3(9Z,12Z,15Z)); PC(20:5(5Z,8Z,11Z,14Z,17Z)/18:4(6Z,9Z,12Z,15Z)); PC(20:5(5Z,8Z,11Z,14Z,17Z)/20:0); PC(20:5(5Z,8Z,11Z,14Z,17Z)/20:1(11Z)); PC(20:5(5Z,8Z,11Z,14Z,17Z)/20:2(11Z,14Z)); PC(20:5(5Z,8Z,11Z,14Z,17Z)/20:3(5Z,8Z,11Z)); PC(20:5(5Z,8Z,11Z,14Z,17Z)/20:3(8Z,11Z,14Z)); PC(20:5(5Z,8Z,11Z,14Z,17Z)/20:4(5Z,8Z,11Z,14Z)); PC(20:5(5Z,8Z,11Z,14Z,17Z)/20:4(8Z,11Z,14Z,17Z)); PC(20:5(5Z,8Z,11Z,14Z,17Z)/20:5(5Z,8Z,11Z,14Z,17Z)); PC(20:5(5Z,8Z,11Z,14Z,17Z)/22:0); PC(20:5(5Z,8Z,11Z,14Z,17Z)/22:1(13Z)); PC(20:5(5Z,8Z,11Z,14Z,17Z)/22:2(13Z,16Z)); PC(20:5(5Z,8Z,11Z,14Z,17Z)/22:4(7Z,10Z,13Z,16Z)); PC(20:5(5Z,8Z,11Z,14Z,17Z)/22:5(4Z,7Z,10Z,13Z,16Z)); PC(20:5(5Z,8Z,11Z,14Z,17Z)/22:5(7Z,10Z,13Z,16Z,19Z)); PC(20:5(5Z,8Z,11Z,14Z,17Z)/22:6(4Z,7Z,10Z,13Z,16Z,19Z)); PC(20:5(5Z,8Z,11Z,14Z,17Z)/24:0); PC(20:5(5Z,8Z,11Z,14Z,17Z)/24:1(15Z)); PC(20:5(5Z,8Z,11Z,14Z,17Z)/P-16:0); PC(20:5(5Z,8Z,11Z,14Z,17Z)/P-18:0); PC(20:5(5Z,8Z,11Z,14Z,17Z)/P-18:1(11Z)); PC(20:5(5Z,8Z,11Z,14Z,17Z)/P-18:1(9Z)); PC(22:0/14:0); PC(22:0/14:1(9Z)); PC(22:0/15:0); PC(22:0/16:0); PC(22:0/16:1(9Z)); PC(22:0/18:0); PC(22:0/18:1(11Z)); PC(22:0/18:1(9Z)); PC(22:0/18:2(9Z,12Z)); PC(22:0/18:3(6Z,9Z,12Z)); PC(22:0/18:3(9Z,12Z,15Z)); PC(22:0/18:4(6Z,9Z,12Z,15Z)); PC(22:0/20:0); PC(22:0/20:1(11Z)); PC(22:0/20:2(11Z,14Z)); PC(22:0/20:3(5Z,8Z,11Z)); PC(22:0/20:3(8Z,11Z,14Z)); PC(22:0/20:4(5Z,8Z,11Z,14Z)); PC(22:0/20:4(8Z,11Z,14Z,17Z)); PC(22:0/20:5(5Z,8Z,11Z,14Z,17Z)); PC(22:0/22:0); PC(22:0/22:1(13Z)); PC(22:0/22:2(13Z,16Z)); PC(22:0/22:4(7Z,10Z,13Z,16Z)); PC(22:0/22:5(4Z,7Z,10Z,13Z,16Z)); PC(22:0/22:5(7Z,10Z,13Z,16Z,19Z)); PC(22:0/22:6(4Z,7Z,10Z,13Z,16Z,19Z)); PC(22:0/24:0); PC(22:0/24:1(15Z)); PC(22:0/P-16:0); PC(22:0/P-18:0); PC(22:0/P-18:1(11Z)); PC(22:0/P-18:1(9Z)); PC(22:1(13Z)/14:0); PC(22:1(13Z)/14:1(9Z)); PC(22:1(13Z)/15:0); PC(22:1(13Z)/16:0); PC(22:1(13Z)/16:1(9Z)); PC(22:1(13Z)/18:0); PC(22:1(13Z)/18:1(9Z)); PC(22:1(13Z)/18:2(9Z,12Z)); PC(22:1(13Z)/18:3(6Z,9Z,12Z)); PC(22:1(13Z)/18:3(9Z,12Z,15Z)); PC(22:1(13Z)/18:4(6Z,9Z,12Z,15Z)); PC(22:1(13Z)/20:0); PC(22:1(13Z)/20:1(11Z)); PC(22:1(13Z)/20:2(11Z,14Z)); PC(22:1(13Z)/20:3(5Z,8Z,11Z)); PC(22:1(13Z)/20:3(8Z,11Z,14Z)); PC(22:1(13Z)/20:4(5Z,8Z,11Z,14Z)); PC(22:1(13Z)/20:4(8Z,11Z,14Z,17Z)); PC(22:1(13Z)/20:5(5Z,8Z,11Z,14Z,17Z)); PC(22:1(13Z)/22:0); PC(22:1(13Z)/22:1(13Z)); PC(22:1(13Z)/22:2(13Z,16Z)); PC(22:1(13Z)/22:4(7Z,10Z,13Z,16Z)); PC(22:1(13Z)/22:5(4Z,7Z,10Z,13Z,16Z)); PC(22:1(13Z)/22:5(7Z,10Z,13Z,16Z,19Z)); PC(22:1(13Z)/22:6(4Z,7Z,10Z,13Z,16Z,19Z)); PC(22:1(13Z)/24:0); PC(22:1(13Z)/24:1(15Z)); PC(22:1(13Z)/P-16:0); PC(22:1(13Z)/P-18:0); PC(22:1(13Z)/P-18:1(11Z)); PC(22:1(13Z)/P-18:1(9Z)); PC(22:2(13Z,16Z)/14:0); PC(22:2(13Z,16Z)/14:1(9Z)); PC(22:2(13Z,16Z)/15:0); PC(22:2(13Z,16Z)/16:0); PC(22:2(13Z,16Z)/16:1(9Z)); PC(22:2(13Z,16Z)/18:0); PC(22:2(13Z,16Z)/18:1(11Z)); PC(22:2(13Z,16Z)/18:1(9Z)); PC(22:2(13Z,16Z)/18:2(9Z,12Z)); PC(22:2(13Z,16Z)/18:3(6Z,9Z,12Z)); PC(22:2(13Z,16Z)/18:3(9Z,12Z,15Z)); PC(22:2(13Z,16Z)/18:4(6Z,9Z,12Z,15Z)); PC(22:2(13Z,16Z)/20:0); PC(22:2(13Z,16Z)/20:1(11Z)); PC(22:2(13Z,16Z)/20:2(11Z,14Z)); PC(22:2(13Z,16Z)/20:3(5Z,8Z,11Z)); PC(22:2(13Z,16Z)/20:3(8Z,11Z,14Z)); PC(22:2(13Z,16Z)/20:4(5Z,8Z,11Z,14Z)); PC(22:2(13Z,16Z)/20:4(8Z,11Z,14Z,17Z)); PC(22:2(13Z,16Z)/20:5(5Z,8Z,11Z,14Z,17Z)); PC(22:2(13Z,16Z)/22:0); PC(22:2(13Z,16Z)/22:1(13Z)); PC(22:2(13Z,16Z)/22:2(13Z,16Z)); PC(22:2(13Z,16Z)/22:4(7Z,10Z,13Z,16Z)); PC(22:2(13Z,16Z)/22:5(4Z,7Z,10Z,13Z,16Z)); PC(22:2(13Z,16Z)/22:5(7Z,10Z,13Z,16Z,19Z)); PC(22:2(13Z,16Z)/22:6(4Z,7Z,10Z,13Z,16Z,19Z)); PC(22:2(13Z,16Z)/24:0); PC(22:2(13Z,16Z)/24:1(15Z)); PC(22:2(13Z,16Z)/P-16:0); PC(22:2(13Z,16Z)/P-18:0); PC(22:2(13Z,16Z)/P-18:1(11Z)); PC(22:2(13Z,16Z)/P-18:1(9Z)); PC(22:4(7Z,10Z,13Z,16Z)/14:0); PC(22:4(7Z,10Z,13Z,16Z)/14:1(9Z)); PC(22:4(7Z,10Z,13Z,16Z)/15:0); PC(22:4(7Z,10Z,13Z,16Z)/16:0); PC(22:4(7Z,10Z,13Z,16Z)/16:1(9Z)); PC(22:4(7Z,10Z,13Z,16Z)/18:0); PC(22:4(7Z,10Z,13Z,16Z)/18:1(11Z)); PC(22:4(7Z,10Z,13Z,16Z)/18:1(9Z)); PC(22:4(7Z,10Z,13Z,16Z)/18:2(9Z,12Z)); PC(22:4(7Z,10Z,13Z,16Z)/18:3(6Z,9Z,12Z)); PC(22:4(7Z,10Z,13Z,16Z)/18:3(9Z,12Z,15Z)); PC(22:4(7Z,10Z,13Z,16Z)/18:4(6Z,9Z,12Z,15Z)); PC(22:4(7Z,10Z,13Z,16Z)/20:0); PC(22:4(7Z,10Z,13Z,16Z)/20:1(11Z)); PC(22:4(7Z,10Z,13Z,16Z)/20:2(11Z,14Z)); PC(22:4(7Z,10Z,13Z,16Z)/20:3(5Z,8Z,11Z)); PC(22:4(7Z,10Z,13Z,16Z)/20:3(8Z,11Z,14Z)); PC(22:4(7Z,10Z,13Z,16Z)/20:4(5Z,8Z,11Z,14Z)); PC(22:4(7Z,10Z,13Z,16Z)/20:4(8Z,11Z,14Z,17Z)); PC(22:4(7Z,10Z,13Z,16Z)/20:5(5Z,8Z,11Z,14Z,17Z)); PC(22:4(7Z,10Z,13Z,16Z)/22:0); PC(22:4(7Z,10Z,13Z,16Z)/22:1(13Z)); PC(22:4(7Z,10Z,13Z,16Z)/22:2(13Z,16Z)); PC(22:4(7Z,10Z,13Z,16Z)/22:4(7Z,10Z,13Z,16Z)); PC(22:4(7Z,10Z,13Z,16Z)/22:5(4Z,7Z,10Z,13Z,16Z)); PC(22:4(7Z,10Z,13Z,16Z)/22:5(7Z,10Z,13Z,16Z,19Z)); PC(22:4(7Z,10Z,13Z,16Z)/22:6(4Z,7Z,10Z,13Z,16Z,19Z)); PC(22:4(7Z,10Z,13Z,16Z)/24:0); PC(22:4(7Z,10Z,13Z,16Z)/24:1(15Z)); PC(22:4(7Z,10Z,13Z,16Z)/P-16:0); PC(22:4(7Z,10Z,13Z,16Z)/P-18:0); PC(22:4(7Z,10Z,13Z,16Z)/P-18:1(11Z)); PC(22:4(7Z,10Z,13Z,16Z)/P-18:1(9Z)); PC(22:5(4Z,7Z,10Z,13Z,16Z)/14:0); PC(22:5(4Z,7Z,10Z,13Z,16Z)/14:1(9Z)); PC(22:5(4Z,7Z,10Z,13Z,16Z)/15:0); PC(22:5(4Z,7Z,10Z,13Z,16Z)/16:0); PC(22:5(4Z,7Z,10Z,13Z,16Z)/16:1(9Z)); PC(22:5(4Z,7Z,10Z,13Z,16Z)/18:0); PC(22:5(4Z,7Z,10Z,13Z,16Z)/18:1(11Z)); PC(22:5(4Z,7Z,10Z,13Z,16Z)/18:1(9Z)); PC(22:5(4Z,7Z,10Z,13Z,16Z)/18:2(9Z,12Z)); PC(22:5(4Z,7Z,10Z,13Z,16Z)/18:3(6Z,9Z,12Z)); PC(22:5(4Z,7Z,10Z,13Z,16Z)/18:3(9Z,12Z,15Z)); PC(22:5(4Z,7Z,10Z,13Z,16Z)/18:4(6Z,9Z,12Z,15Z)); PC(22:5(4Z,7Z,10Z,13Z,16Z)/20:0); PC(22:5(4Z,7Z,10Z,13Z,16Z)/20:1(11Z)); PC(22:5(4Z,7Z,10Z,13Z,16Z)/20:2(11Z,14Z)); PC(22:5(4Z,7Z,10Z,13Z,16Z)/20:3(5Z,8Z,11Z)); PC(22:5(4Z,7Z,10Z,13Z,16Z)/20:3(8Z,11Z,14Z)); PC(22:5(4Z,7Z,10Z,13Z,16Z)/20:4(5Z,8Z,11Z,14Z)); PC(22:5(4Z,7Z,10Z,13Z,16Z)/20:4(8Z,11Z,14Z,17Z)); PC(22:5(4Z,7Z,10Z,13Z,16Z)/20:5(5Z,8Z,11Z,14Z,17Z)); PC(22:5(4Z,7Z,10Z,13Z,16Z)/22:0); PC(22:5(4Z,7Z,10Z,13Z,16Z)/22:1(13Z)); PC(22:5(4Z,7Z,10Z,13Z,16Z)/22:2(13Z,16Z)); PC(22:5(4Z,7Z,10Z,13Z,16Z)/22:4(7Z,10Z,13Z,16Z)); PC(22:5(4Z,7Z,10Z,13Z,16Z)/22:5(4Z,7Z,10Z,13Z,16Z)); PC(22:5(4Z,7Z,10Z,13Z,16Z)/22:5(7Z,10Z,13Z,16Z,19Z)); PC(22:5(4Z,7Z,10Z,13Z,16Z)/22:6(4Z,7Z,10Z,13Z,16Z,19Z)); PC(22:5(4Z,7Z,10Z,13Z,16Z)/24:0); PC(22:5(4Z,7Z,10Z,13Z,16Z)/24:1(15Z)); PC(22:5(4Z,7Z,10Z,13Z,16Z)/P-16:0); PC(22:5(4Z,7Z,10Z,13Z,16Z)/P-18:0); PC(22:5(4Z,7Z,10Z,13Z,16Z)/P-18:1(11Z)); PC(22:5(4Z,7Z,10Z,13Z,16Z)/P-18:1(9Z)); PC(22:5(7Z,10Z,13Z,16Z,19Z)/14:0); PC(22:5(7Z,10Z,13Z,16Z,19Z)/14:1(9Z)); PC(22:5(7Z,10Z,13Z,16Z,19Z)/15:0); PC(22:5(7Z,10Z,13Z,16Z,19Z)/16:0); PC(22:5(7Z,10Z,13Z,16Z,19Z)/16:1(9Z)); PC(22:5(7Z,10Z,13Z,16Z,19Z)/18:0); PC(22:5(7Z,10Z,13Z,16Z,19Z)/18:1(11Z)); PC(22:5(7Z,10Z,13Z,16Z,19Z)/18:1(9Z)); PC(22:5(7Z,10Z,13Z,16Z,19Z)/18:2(9Z,12Z)); PC(22:5(7Z,10Z,13Z,16Z,19Z)/18:3(6Z,9Z,12Z)); PC(22:5(7Z,10Z,13Z,16Z,19Z)/18:3(9Z,12Z,15Z)); PC(22:5(7Z,10Z,13Z,16Z,19Z)/18:4(6Z,9Z,12Z,15Z)); PC(22:5(7Z,10Z,13Z,16Z,19Z)/20:0); PC(22:5(7Z,10Z,13Z,16Z,19Z)/20:1(11Z)); PC(22:5(7Z,10Z,13Z,16Z,19Z)/20:2(11Z,14Z)); PC(22:5(7Z,10Z,13Z,16Z,19Z)/20:3(5Z,8Z,11Z)); PC(22:5(7Z,10Z,13Z,16Z,19Z)/20:3(8Z,11Z,14Z)); PC(22:5(7Z,10Z,13Z,16Z,19Z)/20:4(5Z,8Z,11Z,14Z)); PC(22:5(7Z,10Z,13Z,16Z,19Z)/20:4(8Z,11Z,14Z,17Z)); PC(22:5(7Z,10Z,13Z,16Z,19Z)/20:5(5Z,8Z,11Z,14Z,17Z)); PC(22:5(7Z,10Z,13Z,16Z,19Z)/22:0); PC(22:5(7Z,10Z,13Z,16Z,19Z)/22:1(13Z)); PC(22:5(7Z,10Z,13Z,16Z,19Z)/22:2(13Z,16Z)); PC(22:5(7Z,10Z,13Z,16Z,19Z)/22:4(7Z,10Z,13Z,16Z)); PC(22:5(7Z,10Z,13Z,16Z,19Z)/22:5(4Z,7Z,10Z,13Z,16Z)); PC(22:5(7Z,10Z,13Z,16Z,19Z)/22:5(7Z,10Z,13Z,16Z,19Z)); PC(22:5(7Z,10Z,13Z,16Z,19Z)/22:6(4Z,7Z,10Z,13Z,16Z,19Z)); PC(22:5(7Z,10Z,13Z,16Z,19Z)/24:0); PC(22:5(7Z,10Z,13Z,16Z,19Z)/24:1(15Z)); PC(22:5(7Z,10Z,13Z,16Z,19Z)/P-16:0); PC(22:5(7Z,10Z,13Z,16Z,19Z)/P-18:0); PC(22:5(7Z,10Z,13Z,16Z,19Z)/P-18:1(11Z)); PC(22:5(7Z,10Z,13Z,16Z,19Z)/P-18:1(9Z)); PC(22:6(4Z,7Z,10Z,13Z,16Z,19Z)/14:0); PC(22:6(4Z,7Z,10Z,13Z,16Z,19Z)/14:1(9Z)); PC(22:6(4Z,7Z,10Z,13Z,16Z,19Z)/15:0); PC(22:6(4Z,7Z,10Z,13Z,16Z,19Z)/16:0); PC(22:6(4Z,7Z,10Z,13Z,16Z,19Z)/16:1(9Z)); PC(22:6(4Z,7Z,10Z,13Z,16Z,19Z)/18:0); PC(22:6(4Z,7Z,10Z,13Z,16Z,19Z)/18:1(11Z)); PC(22:6(4Z,7Z,10Z,13Z,16Z,19Z)/18:1(9Z)); PC(22:6(4Z,7Z,10Z,13Z,16Z,19Z)/18:2(9Z,12Z)); PC(22:6(4Z,7Z,10Z,13Z,16Z,19Z)/18:3(6Z,9Z,12Z)); PC(22:6(4Z,7Z,10Z,13Z,16Z,19Z)/18:3(9Z,12Z,15Z)); PC(22:6(4Z,7Z,10Z,13Z,16Z,19Z)/18:4(6Z,9Z,12Z,15Z)); PC(22:6(4Z,7Z,10Z,13Z,16Z,19Z)/20:0); PC(22:6(4Z,7Z,10Z,13Z,16Z,19Z)/20:1(11Z)); PC(22:6(4Z,7Z,10Z,13Z,16Z,19Z)/20:2(11Z,14Z)); PC(22:6(4Z,7Z,10Z,13Z,16Z,19Z)/20:3(5Z,8Z,11Z)); PC(22:6(4Z,7Z,10Z,13Z,16Z,19Z)/20:3(8Z,11Z,14Z)); PC(22:6(4Z,7Z,10Z,13Z,16Z,19Z)/20:4(5Z,8Z,11Z,14Z)); PC(22:6(4Z,7Z,10Z,13Z,16Z,19Z)/20:4(8Z,11Z,14Z,17Z)); PC(22:6(4Z,7Z,10Z,13Z,16Z,19Z)/20:5(5Z,8Z,11Z,14Z,17Z)); PC(22:6(4Z,7Z,10Z,13Z,16Z,19Z)/22:0); PC(22:6(4Z,7Z,10Z,13Z,16Z,19Z)/22:1(13Z)); PC(22:6(4Z,7Z,10Z,13Z,16Z,19Z)/22:2(13Z,16Z)); PC(22:6(4Z,7Z,10Z,13Z,16Z,19Z)/22:4(7Z,10Z,13Z,16Z)); PC(22:6(4Z,7Z,10Z,13Z,16Z,19Z)/22:5(4Z,7Z,10Z,13Z,16Z)); PC(22:6(4Z,7Z,10Z,13Z,16Z,19Z)/22:5(7Z,10Z,13Z,16Z,19Z)); PC(22:6(4Z,7Z,10Z,13Z,16Z,19Z)/22:6(4Z,7Z,10Z,13Z,16Z,19Z)); PC(22:6(4Z,7Z,10Z,13Z,16Z,19Z)/24:0); PC(22:6(4Z,7Z,10Z,13Z,16Z,19Z)/24:1(15Z)); PC(22:6(4Z,7Z,10Z,13Z,16Z,19Z)/P-16:0); PC(22:6(4Z,7Z,10Z,13Z,16Z,19Z)/P-18:0); PC(22:6(4Z,7Z,10Z,13Z,16Z,19Z)/P-18:1(11Z)); PC(22:6(4Z,7Z,10Z,13Z,16Z,19Z)/P-18:1(9Z)); PC(24:0/14:0); PC(24:0/14:1(9Z)); PC(24:0/15:0); PC(24:0/16:0); PC(24:0/16:1(9Z)); PC(24:0/18:0); PC(24:0/18:1(11Z)); PC(24:0/18:1(9Z)); PC(24:0/18:2(9Z,12Z)); PC(24:0/18:3(6Z,9Z,12Z)); PC(24:0/18:3(9Z,12Z,15Z)); PC(24:0/18:4(6Z,9Z,12Z,15Z)); PC(24:0/20:0); PC(24:0/20:1(11Z)); PC(24:0/20:2(11Z,14Z)); PC(24:0/20:3(5Z,8Z,11Z)); PC(24:0/20:3(8Z,11Z,14Z)); PC(24:0/20:4(5Z,8Z,11Z,14Z)); PC(24:0/20:4(8Z,11Z,14Z,17Z)); PC(24:0/20:5(5Z,8Z,11Z,14Z,17Z)); PC(24:0/22:0); PC(24:0/22:1(13Z)); PC(24:0/22:2(13Z,16Z)); PC(24:0/22:4(7Z,10Z,13Z,16Z)); PC(24:0/22:5(4Z,7Z,10Z,13Z,16Z)); PC(24:0/22:5(7Z,10Z,13Z,16Z,19Z)); PC(24:0/22:6(4Z,7Z,10Z,13Z,16Z,19Z)); PC(24:0/24:0); PC(24:0/24:1(15Z)); PC(24:0/P-16:0); PC(24:0/P-18:0); PC(24:0/P-18:1(11Z)); PC(24:0/P-18:1(9Z)); PC(24:1(15Z)/14:0); PC(24:1(15Z)/14:1(9Z)); PC(24:1(15Z)/15:0); PC(24:1(15Z)/16:0); PC(24:1(15Z)/16:1(9Z)); PC(24:1(15Z)/18:0); PC(24:1(15Z)/18:1(11Z)); PC(24:1(15Z)/18:1(9Z)); PC(24:1(15Z)/18:2(9Z,12Z)); PC(24:1(15Z)/18:3(6Z,9Z,12Z)); PC(24:1(15Z)/18:3(9Z,12Z,15Z)); PC(24:1(15Z)/18:4(6Z,9Z,12Z,15Z)); PC(24:1(15Z)/20:0); PC(24:1(15Z)/20:1(11Z)); PC(24:1(15Z)/20:2(11Z,14Z)); PC(24:1(15Z)/20:3(5Z,8Z,11Z)); PC(24:1(15Z)/20:3(8Z,11Z,14Z)); PC(24:1(15Z)/20:4(5Z,8Z,11Z,14Z)); PC(24:1(15Z)/20:4(8Z,11Z,14Z,17Z)); PC(24:1(15Z)/20:5(5Z,8Z,11Z,14Z,17Z)); PC(24:1(15Z)/22:0); PC(24:1(15Z)/22:1(13Z)); PC(24:1(15Z)/22:2(13Z,16Z)); PC(24:1(15Z)/22:4(7Z,10Z,13Z,16Z)); PC(24:1(15Z)/22:5(4Z,7Z,10Z,13Z,16Z)); PC(24:1(15Z)/22:5(7Z,10Z,13Z,16Z,19Z)); PC(24:1(15Z)/22:6(4Z,7Z,10Z,13Z,16Z,19Z)); PC(24:1(15Z)/24:0); PC(24:1(15Z)/24:1(15Z)); PC(24:1(15Z)/P-16:0); PC(24:1(15Z)/P-18:0); PC(24:1(15Z)/P-18:1(11Z)); PC(24:1(15Z)/P-18:1(9Z)); PE(14:0/14:0); PE(14:0/14:1(9Z)); PE(14:0/15:0); PE(14:0/16:0); PE(14:0/16:1(9Z)); PE(14:0/18:0); PE(14:0/18:1(11Z)); PE(14:0/18:1(9Z)); PE(14:0/18:2(9Z,12Z)); PE(14:0/18:3(6Z,9Z,12Z)); PE(14:0/18:3(9Z,12Z,15Z)); PE(14:0/18:4(6Z,9Z,12Z,15Z)); PE(14:0/20:0); PE(14:0/20:1(11Z)); PE(14:0/20:2(11Z,14Z)); PE(14:0/20:3(5Z,8Z,11Z)); PE(14:0/20:3(8Z,11Z,14Z)); PE(14:0/20:4(5Z,8Z,11Z,14Z)); PE(14:0/20:4(8Z,11Z,14Z,17Z)); PE(14:0/20:5(5Z,8Z,11Z,14Z,17Z)); PE(14:0/22:0); PE(14:0/22:1(13Z)); PE(14:0/22:2(13Z,16Z)); PE(14:0/22:4(7Z,10Z,13Z,16Z)); PE(14:0/22:5(4Z,7Z,10Z,13Z,16Z)); PE(14:0/22:5(7Z,10Z,13Z,16Z,19Z)); PE(14:0/22:6(4Z,7Z,10Z,13Z,16Z,19Z)); PE(14:0/24:0); PE(14:0/24:1(15Z)); PE(14:0/P-16:0); PE(14:0/P-18:0); PE(14:0/P-18:1(11Z)); PE(14:0/P-18:1(9Z)); PE(14:1(9Z)/14:0); PE(14:1(9Z)/14:1(9Z)); PE(14:1(9Z)/15:0); PE(14:1(9Z)/16:0); PE(14:1(9Z)/16:1(9Z)); PE(14:1(9Z)/18:0); PE(14:1(9Z)/18:1(11Z)); PE(14:1(9Z)/18:1(9Z)); PE(14:1(9Z)/18:2(9Z,12Z)); PE(14:1(9Z)/18:3(6Z,9Z,12Z)); PE(14:1(9Z)/18:3(9Z,12Z,15Z)); PE(14:1(9Z)/18:4(6Z,9Z,12Z,15Z)); PE(14:1(9Z)/20:0); PE(14:1(9Z)/20:1(11Z)); PE(14:1(9Z)/20:2(11Z,14Z)); PE(14:1(9Z)/20:3(5Z,8Z,11Z)); PE(14:1(9Z)/20:3(8Z,11Z,14Z)); PE(14:1(9Z)/20:4(5Z,8Z,11Z,14Z)); PE(14:1(9Z)/20:4(8Z,11Z,14Z,17Z)); PE(14:1(9Z)/20:5(5Z,8Z,11Z,14Z,17Z)); PE(14:1(9Z)/22:0); PE(14:1(9Z)/22:1(13Z)); PE(14:1(9Z)/22:2(13Z,16Z)); PE(14:1(9Z)/22:4(7Z,10Z,13Z,16Z)); PE(14:1(9Z)/22:5(4Z,7Z,10Z,13Z,16Z)); PE(14:1(9Z)/22:5(7Z,10Z,13Z,16Z,19Z)); PE(14:1(9Z)/22:6(4Z,7Z,10Z,13Z,16Z,19Z)); PE(14:1(9Z)/24:0); PE(14:1(9Z)/24:1(15Z)); PE(14:1(9Z)/P-16:0); PE(14:1(9Z)/P-18:0); PE(14:1(9Z)/P-18:1(11Z)); PE(14:1(9Z)/P-18:1(9Z)); PE(15:0/14:0); PE(15:0/14:1(9Z)); PE(15:0/15:0); PE(15:0/16:0); PE(15:0/16:1(9Z)); PE(15:0/18:0); PE(15:0/18:1(11Z)); PE(15:0/18:1(9Z)); PE(15:0/18:2(9Z,12Z)); PE(15:0/18:3(6Z,9Z,12Z)); PE(15:0/18:3(9Z,12Z,15Z)); PE(15:0/18:4(6Z,9Z,12Z,15Z)); PE(15:0/20:0); PE(15:0/20:1(11Z)); PE(15:0/20:2(11Z,14Z)); PE(15:0/20:3(5Z,8Z,11Z)); PE(15:0/20:3(8Z,11Z,14Z)); PE(15:0/20:4(5Z,8Z,11Z,14Z)); PE(15:0/20:4(8Z,11Z,14Z,17Z)); PE(15:0/20:5(5Z,8Z,11Z,14Z,17Z)); PE(15:0/22:0); PE(15:0/22:1(13Z)); PE(15:0/22:2(13Z,16Z)); PE(15:0/22:4(7Z,10Z,13Z,16Z)); PE(15:0/22:5(4Z,7Z,10Z,13Z,16Z)); PE(15:0/22:5(7Z,10Z,13Z,16Z,19Z)); PE(15:0/22:6(4Z,7Z,10Z,13Z,16Z,19Z)); PE(15:0/24:0); PE(15:0/24:1(15Z)); PE(15:0/P-16:0); PE(15:0/P-18:0); PE(15:0/P-18:1(11Z)); PE(15:0/P-18:1(9Z)); PE(16:0/14:0); PE(16:0/14:1(9Z)); PE(16:0/15:0); PE(16:0/16:0); PE(16:0/16:1(9Z)); PE(16:0/18:0); PE(16:0/18:1(11Z)); PE(16:0/18:1(9Z)); PE(16:0/18:2(9Z,12Z)); PE(16:0/18:3(6Z,9Z,12Z)); PE(16:0/18:3(9Z,12Z,15Z)); PE(16:0/18:4(6Z,9Z,12Z,15Z)); PE(16:0/20:0); PE(16:0/20:1(11Z)); PE(16:0/20:2(11Z,14Z)); PE(16:0/20:3(5Z,8Z,11Z)); PE(16:0/20:3(8Z,11Z,14Z)); PE(16:0/20:4(5Z,8Z,11Z,14Z)); PE(16:0/20:4(8Z,11Z,14Z,17Z)); PE(16:0/20:5(5Z,8Z,11Z,14Z,17Z)); PE(16:0/22:0); PE(16:0/22:1(13Z)); PE(16:0/22:2(13Z,16Z)); PE(16:0/22:4(7Z,10Z,13Z,16Z)); PE(16:0/22:5(4Z,7Z,10Z,13Z,16Z)); PE(16:0/22:5(7Z,10Z,13Z,16Z,19Z)); PE(16:0/22:6(4Z,7Z,10Z,13Z,16Z,19Z)); PE(16:0/24:0); PE(16:0/24:1(15Z)); PE(16:0/P-16:0); PE(16:0/P-18:0); PE(16:0/P-18:1(11Z)); PE(16:0/P-18:1(9Z)); PE(16:1(9Z)/14:0); PE(16:1(9Z)/14:1(9Z)); PE(16:1(9Z)/15:0); PE(16:1(9Z)/16:0); PE(16:1(9Z)/16:1(9Z)); PE(16:1(9Z)/18:0); PE(16:1(9Z)/18:1(11Z)); PE(16:1(9Z)/18:1(9Z)); PE(16:1(9Z)/18:2(9Z,12Z)); PE(16:1(9Z)/18:3(6Z,9Z,12Z)); PE(16:1(9Z)/18:3(9Z,12Z,15Z)); PE(16:1(9Z)/18:4(6Z,9Z,12Z,15Z)); PE(16:1(9Z)/20:0); PE(16:1(9Z)/20:1(11Z)); PE(16:1(9Z)/20:2(11Z,14Z)); PE(16:1(9Z)/20:3(5Z,8Z,11Z)); PE(16:1(9Z)/20:3(8Z,11Z,14Z)); PE(16:1(9Z)/20:4(5Z,8Z,11Z,14Z)); PE(16:1(9Z)/20:4(8Z,11Z,14Z,17Z)); PE(16:1(9Z)/20:5(5Z,8Z,11Z,14Z,17Z)); PE(16:1(9Z)/22:0); PE(16:1(9Z)/22:1(13Z)); PE(16:1(9Z)/22:2(13Z,16Z)); PE(16:1(9Z)/22:4(7Z,10Z,13Z,16Z)); PE(16:1(9Z)/22:5(4Z,7Z,10Z,13Z,16Z)); PE(16:1(9Z)/22:5(7Z,10Z,13Z,16Z,19Z)); PE(16:1(9Z)/22:6(4Z,7Z,10Z,13Z,16Z,19Z)); PE(16:1(9Z)/24:0); PE(16:1(9Z)/24:1(15Z)); PE(16:1(9Z)/P-16:0); PE(16:1(9Z)/P-18:0); PE(16:1(9Z)/P-18:1(11Z)); PE(16:1(9Z)/P-18:1(9Z)); PE(18:0/14:0); PE(18:0/14:1(9Z)); PE(18:0/15:0); PE(18:0/16:0); PE(18:0/16:1(9Z)); PE(18:0/18:0); PE(18:0/18:1(11Z)); PE(18:0/18:1(9Z)); PE(18:0/18:2(9Z,12Z)); PE(18:0/18:3(6Z,9Z,12Z)); PE(18:0/18:3(9Z,12Z,15Z)); PE(18:0/18:4(6Z,9Z,12Z,15Z)); PE(18:0/20:0); PE(18:0/20:1(11Z)); PE(18:0/20:2(11Z,14Z)); PE(18:0/20:3(5Z,8Z,11Z)); PE(18:0/20:3(8Z,11Z,14Z)); PE(18:0/20:4(5Z,8Z,11Z,14Z)); PE(18:0/20:4(8Z,11Z,14Z,17Z)); PE(18:0/20:5(5Z,8Z,11Z,14Z,17Z)); PE(18:0/22:0); PE(18:0/22:1(13Z)); PE(18:0/22:2(13Z,16Z)); PE(18:0/22:4(7Z,10Z,13Z,16Z)); PE(18:0/22:5(4Z,7Z,10Z,13Z,16Z)); PE(18:0/22:5(7Z,10Z,13Z,16Z,19Z)); PE(18:0/22:6(4Z,7Z,10Z,13Z,16Z,19Z)); PE(18:0/24:0); PE(18:0/24:1(15Z)); PE(18:0/P-16:0); PE(18:0/P-18:0); PE(18:0/P-18:1(11Z)); PE(18:0/P-18:1(9Z)); PE(18:1(11Z)/14:0); PE(18:1(11Z)/14:1(9Z)); PE(18:1(11Z)/15:0); PE(18:1(11Z)/16:0); PE(18:1(11Z)/16:1(9Z)); PE(18:1(11Z)/18:0); PE(18:1(11Z)/18:1(11Z)); PE(18:1(11Z)/18:1(9Z)); PE(18:1(11Z)/18:2(9Z,12Z)); PE(18:1(11Z)/18:3(6Z,9Z,12Z)); PE(18:1(11Z)/18:3(9Z,12Z,15Z)); PE(18:1(11Z)/18:4(6Z,9Z,12Z,15Z)); PE(18:1(11Z)/20:0); PE(18:1(11Z)/20:1(11Z)); PE(18:1(11Z)/20:2(11Z,14Z)); PE(18:1(11Z)/20:3(5Z,8Z,11Z)); PE(18:1(11Z)/20:3(8Z,11Z,14Z)); PE(18:1(11Z)/20:4(5Z,8Z,11Z,14Z)); PE(18:1(11Z)/20:4(8Z,11Z,14Z,17Z)); PE(18:1(11Z)/20:5(5Z,8Z,11Z,14Z,17Z)); PE(18:1(11Z)/22:0); PE(18:1(11Z)/22:1(13Z)); PE(18:1(11Z)/22:2(13Z,16Z)); PE(18:1(11Z)/22:4(7Z,10Z,13Z,16Z)); PE(18:1(11Z)/22:5(4Z,7Z,10Z,13Z,16Z)); PE(18:1(11Z)/22:5(7Z,10Z,13Z,16Z,19Z)); PE(18:1(11Z)/22:6(4Z,7Z,10Z,13Z,16Z,19Z)); PE(18:1(11Z)/24:0); PE(18:1(11Z)/24:1(15Z)); PE(18:1(11Z)/P-16:0); PE(18:1(11Z)/P-18:0); PE(18:1(11Z)/P-18:1(11Z)); PE(18:1(11Z)/P-18:1(9Z)); PE(18:1(9Z)/14:0); PE(18:1(9Z)/14:1(9Z)); PE(18:1(9Z)/15:0); PE(18:1(9Z)/16:0); PE(18:1(9Z)/16:1(9Z)); PE(18:1(9Z)/18:0); PE(18:1(9Z)/18:1(11Z)); PE(18:1(9Z)/18:1(9Z)); PE(18:1(9Z)/18:2(9Z,12Z)); PE(18:1(9Z)/18:3(6Z,9Z,12Z)); PE(18:1(9Z)/18:3(9Z,12Z,15Z)); PE(18:1(9Z)/18:4(6Z,9Z,12Z,15Z)); PE(18:1(9Z)/20:0); PE(18:1(9Z)/20:1(11Z)); PE(18:1(9Z)/20:2(11Z,14Z)); PE(18:1(9Z)/20:3(5Z,8Z,11Z)); PE(18:1(9Z)/20:3(8Z,11Z,14Z)); PE(18:1(9Z)/20:4(5Z,8Z,11Z,14Z)); PE(18:1(9Z)/20:4(8Z,11Z,14Z,17Z)); PE(18:1(9Z)/20:5(5Z,8Z,11Z,14Z,17Z)); PE(18:1(9Z)/22:0); PE(18:1(9Z)/22:1(13Z)); PE(18:1(9Z)/22:2(13Z,16Z)); PE(18:1(9Z)/22:4(7Z,10Z,13Z,16Z)); PE(18:1(9Z)/22:5(4Z,7Z,10Z,13Z,16Z)); PE(18:1(9Z)/22:5(7Z,10Z,13Z,16Z,19Z)); PE(18:1(9Z)/22:6(4Z,7Z,10Z,13Z,16Z,19Z)); PE(18:1(9Z)/24:0); PE(18:1(9Z)/24:1(15Z)); PE(18:1(9Z)/P-16:0); PE(18:1(9Z)/P-18:0); PE(18:1(9Z)/P-18:1(11Z)); PE(18:1(9Z)/P-18:1(9Z)); PE(18:2(9Z,12Z)/14:0); PE(18:2(9Z,12Z)/14:1(9Z))